One subsystem of Lactobacillus ruminis strain WC1T17 (Tjmoutinho/Lactobacillus), a genome-scale metabolic model of Ligilactobacillus ruminis: 7 reactions and 6 genes.
The model file names no subsystems; reactions are grouped by the subsystem or pathway that their identifiers have in BiGG, VMH, KEGG or MetaCyc, so a group may be only a fragment of its pathway.

1. Nicotinamide amidohydrolase, EC 3.5.1.19, 3.5.1.4
   H2O + Nicotinamide => NH3 + Niacin  (cytosol)
   Genes: 1623_._13_._peg_._165

2. Nicotinate D-ribonucleotide:diphosphate phosphoribosyltransferase, EC 2.4.2.11
   PPi + Nicotinate ribonucleotide <=> PRPP + Niacin  (cytosol)
   Genes: 1623_._13_._peg_._1631

3. ATP:nicotinamide-nucleotide adenylyltransferase, EC 2.7.7.1, 2.7.7.18
   ATP + Nicotinate ribonucleotide <=> PPi + Deamido-NAD  (cytosol)
   Genes: 1623_._13_._peg_._1276 or 1623_._13_._peg_._1276

4. deamido-NAD+:ammonia ligase (AMP-forming), EC 6.3.1.5, 6.3.5.1
   ATP + NH3 + Deamido-NAD => NAD + PPi + AMP + 2 H+  (cytosol)
   Genes: 1623_._13_._peg_._1405

5. ATP:N-ribosylnicotinamide 5'-phosphotransferase, EC 2.7.1.22
   ATP + N-Ribosylnicotinamide <=> ADP + H+ + Nicotinamide ribonucleotide  (cytosol)
   Genes: 1623_._13_._peg_._863

6. ATP:nicotinamide-nucleotide adenylyltransferase, EC 2.7.7.1, 2.7.7.18
   ATP + Nicotinamide ribonucleotide <=> NAD + PPi  (cytosol)
   Genes: 1623_._13_._peg_._1276

7. ATP:NAD+ 2'-phosphotransferase, EC 2.7.1.23
   ATP + NAD <=> NADP + ADP + H+  (cytosol)
   Genes: 1623_._13_._peg_._1382

Subsystem: Nicotinate and nicotinamide metabolism